Pantothenate and CoA biosynthesis in Latilactobacillus sakei subsp. sakei DSM 20017 = JCM 1157
Subsystem of Lactobacillus sakei subsp. sakei DSM 20017 = JCM 1157 (Tjmoutinho/Lactobacillus), a genome-scale metabolic model of Latilactobacillus sakei subsp. sakei DSM 20017 = JCM 1157. It holds 11 reactions and 7 genes.
The model file names no subsystems; reactions are grouped by the subsystem or pathway that their identifiers have in BiGG, VMH, KEGG or MetaCyc, so a group may be only a fragment of its pathway.

reaction | equation | compartment | EC | gene rule | PMID
CoA:apo-[acyl-carrier-protein] pantetheinephosphotransferase | CoA + apo-ACP ⇌ Adenosine 3-5-bisphosphate + ACP | cytosol | 2.7.8.-, 2.7.8.7 | 1423833_._3_._peg_._696 | -
ATP:pantothenate 4'-phosphotransferase | ATP + PAN ⇌ ADP + H+ + 4-phosphopantothenate | cytosol | 2.7.1.33 | 1423833_._3_._peg_._1342 or 1423833_._3_._peg_._1342 | -
(R)-4'-Phosphopantothenate:L-cysteine ligase | CTP + L-Cysteine + 4-phosphopantothenate → PPi + CMP + 2 H+ + (R)-4'-Phosphopantothenoyl-L-cysteine | cytosol | 6.3.2.5 | 1423833_._3_._peg_._126 | -
ATP:pantothenate 4'-phosphotransferase | ATP + N-Pantothenoylcysteine ⇌ ADP + H+ + (R)-4'-Phosphopantothenoyl-L-cysteine | cytosol | 2.7.1.33 | 1423833_._3_._peg_._1342 | -
N-[(R)-4'-Phosphopantothenoyl]-L-cysteine carboxy-lyase | H+ + (R)-4'-Phosphopantothenoyl-L-cysteine → CO2 + Phosphopantetheine | cytosol | 4.1.1.36 | 1423833_._3_._peg_._126 and 1423833_._3_._peg_._126 | -
ATP:pantetheine-4'-phosphate adenylyltransferase | ATP + Phosphopantetheine ⇌ PPi + Dephospho-CoA | cytosol | 2.7.7.3 | 1423833_._3_._peg_._523 | -
ATP:dephospho-CoA 3'-phosphotransferase | ATP + Dephospho-CoA → ADP + CoA + H+ | cytosol | 2.7.1.24 | 1423833_._3_._peg_._1017 | -
ATP:pantothenate 4'-phosphotransferase | ATP + Pantetheine ⇌ ADP + H+ + Phosphopantetheine | cytosol | 2.7.1.33, 2.7.1.34 | 1423833_._3_._peg_._1342 | -
(R)-4'-Phosphopantothenate:L-cysteine ligase | ATP + L-Cysteine + 4-phosphopantothenate → PPi + AMP + 2 H+ + (R)-4'-Phosphopantothenoyl-L-cysteine | cytosol | 6.3.2.5, 6.3.2.51 | 1423833_._3_._peg_._126 | -
(R)-Pantoate:NADP+ 2-oxidoreductase | NADP + Pantoate ⇌ NADPH + H+ + 2-Dehydropantoate | cytosol | 1.1.1.169 | 1423833_._3_._peg_._1765 or 1423833_._3_._peg_._1765 | -
5,10-Methylenetetrahydrofolate:3-methyl-2-oxobutanoate hydroxymethyltransferase | H2O + 3-Methyl-2-oxobutanoate + 5-10-Methylenetetrahydrofolate ⇌ Tetrahydrofolate + 2-Dehydropantoate | cytosol | 2.1.2.11 | 1423833_._3_._peg_._103 | -